Folate biosynthesis in an organism or community that the file does not name
Subsystem of SRR9275368.asm1 (Gibbons-Lab/2021_microbiome_course_data), a genome-scale metabolic model of an organism or community that the file does not name. It holds 5 reactions and 3 genes.
The model file names no subsystems; reactions are grouped by the subsystem or pathway that their identifiers have in BiGG, VMH, KEGG or MetaCyc, so a group may be only a fragment of its pathway.

- Folate + H+ + NADH -> 7,8-Dihydrofolate + NAD+ in the cytosol. Dihydrofolate:NAD+ oxidoreductase (EC 1.5.1.3), encoded by k141_114_42.
- Dihydroneopterin -> 2 Amino 4 hydroxy 6 hydroxymethyl 7 8 dihydropteridine + Glycolaldehyde in the cytosol. Dihydroneopterin aldolase, encoded by k141_114_28.
- 2 Amino 4 hydroxy 6 hydroxymethyl 7 8 dihydropteridine + 4-Aminobenzoate -> Dihydropteroate + H2O in the cytosol. Dihydropteroate synthase, encoded by k141_114_29.
- Folate + 2 H+ + 2 NADH -> 2 NAD+ + 5,6,7,8-Tetrahydrofolate in the cytosol. 5,6,7,8-Tetrahydrofolate:NAD+ oxidoreductase (EC 1.5.1.3), encoded by k141_114_42.
- Folate + 2 H+ + 2 NADPH -> 2 NADP+ + 5,6,7,8-Tetrahydrofolate in the cytosol. 5,6,7,8-Tetrahydrofolate:NADP+ oxidoreductase (EC 1.5.1.3), encoded by k141_114_42.